One subsystem of BiGGr 562_19202, a genome-scale metabolic model of Escherichia coli (genome 562.19202): 12 reactions and 21 genes.
The model file names no subsystems; reactions are grouped by the subsystem or pathway that their identifiers have in BiGG, VMH, KEGG or MetaCyc, so a group may be only a fragment of its pathway.

1. fumarate reductase, EC 1.3.99.1
   2-demethylmenaquinol-8 + fumarate(2-) => 2-demethylmenaquinone-8 + succinate(2-)  (cytosol)
   Genes: ABAFGPLL_04109 and ABAFGPLL_04110 and ABAFGPLL_04108 and ABAFGPLL_04107

2. succinyl-CoA synthetase (ADP-forming), EC 6.2.1.5
   ATP(4-) + coenzyme A(4-) + succinate(2-) <=> ADP(3-) + phosphate + succinyl-CoA(5-)  (cytosol)
   Genes: ABAFGPLL_03138 and ABAFGPLL_03139
   Rhea 17661

3. fumarase, EC 4.2.1.2
   fumarate(2-) + H2O <=> (S)-malate(2-)  (cytosol)
   Genes: ABAFGPLL_02155 or ABAFGPLL_04143 or ABAFGPLL_02156
   Rhea 12460

4. Malate dehydrogenase (menaquinone 8 as acceptor)
   (S)-malate(2-) + menaquinone-8 => menaquinol-8 + oxaloacetate(2-)  (cytosol)
   Genes: ABAFGPLL_01518
   Rhea 29087

5. fumarate reductase
   fumarate(2-) + menaquinol-8 => menaquinone-8 + succinate(2-)  (cytosol)
   Genes: ABAFGPLL_04109 and ABAFGPLL_04110 and ABAFGPLL_04108 and ABAFGPLL_04107
   Rhea 29215

6. citrate synthase, EC 2.3.3.1, 2.3.3.16, 2.3.3.3
   acetyl-CoA(4-) + H2O + oxaloacetate(2-) => citrate(3-) + coenzyme A(4-) + hydron  (cytosol)
   Genes: ABAFGPLL_03147
   Rhea 16845

7. Citrate lyase, EC 4.1.3.6
   citrate(3-) => acetate + oxaloacetate(2-)  (cytosol)
   Genes: ABAFGPLL_03243 and ABAFGPLL_03240 and ABAFGPLL_03241 and ABAFGPLL_03242
   Rhea 10760

8. 2-Oxogluterate dehydrogenase, EC 1.2.1.52, 1.2.4.2, 1.8.1.4
   2-oxoglutarate(2-) + coenzyme A(4-) + NAD(1-) => CO2 + NADH(2-) + succinyl-CoA(5-)  (cytosol)
   Genes: ABAFGPLL_03140 and ABAFGPLL_03768 and ABAFGPLL_03141
   Rhea 27786

9. Malate dehydrogenase (ubiquinone 8 as acceptor)
   (S)-malate(2-) + ubiquinone-8 => oxaloacetate(2-) + ubiquinol-8  (cytosol)
   Genes: ABAFGPLL_01518
   Rhea 29083

10. malate oxidase, EC 1.1.5.4
   (S)-malate(2-) + dioxygen => hydrogen peroxide + oxaloacetate(2-)  (cytosol)

11. aconitase (half-reaction B, Isocitrate hydro-lyase), EC 4.2.1.3
   cis-aconitate(3-) + H2O <=> isocitrate(3-)  (cytosol)
   Genes: ABAFGPLL_03766 or ABAFGPLL_02545

12. isocitrate dehydrogenase (NADP), EC 1.1.1.42
   isocitrate(3-) + NADP(3-) <=> 2-oxoglutarate(2-) + CO2 + NADPH(4-)  (cytosol)
   Genes: ABAFGPLL_02669

Genes: ABAFGPLL_03147, ABAFGPLL_02669, ABAFGPLL_04109, ABAFGPLL_04110, ABAFGPLL_04108, ABAFGPLL_04107, ABAFGPLL_02155, ABAFGPLL_04143, ABAFGPLL_02156, ABAFGPLL_03243, ABAFGPLL_03240, ABAFGPLL_03241, ABAFGPLL_03242, ABAFGPLL_03140, ABAFGPLL_03768, ABAFGPLL_03141, ABAFGPLL_01518, ABAFGPLL_03138, ABAFGPLL_03139, ABAFGPLL_03766, ABAFGPLL_02545

Subsystem: Citric Acid Cycle